Cardiolipin Biosynthesis CL(22:5(4Z,7Z,10Z,13Z,16Z)/18:4(6Z,9Z,12Z,15Z)/22:6(4Z,7Z,10Z,13Z,16Z,19Z)/16:1(9Z)) (SMP0244814)

Organism: Homo sapiens
Category: Metabolite Pathway / Metabolic

Summary
Cardiolipin (CL) is an important component of the inner mitochondrial membrane where it constitutes about 20% of the total lipid composition. It is essential for the optimal function of numerous enzymes that are involved in mitochondrial energy metabolism (Wikipedia). Cardiolipin biosynthesis occurs mainly in the mitochondria, but there also exists an alternative synthesis route for CDP-diacylglycerol that takes place in the endoplasmic reticulum. This second route may supplement this pathway. All membrane-localized enzymes are coloured dark green in the image. First, dihydroxyacetone phosphate (or glycerone phosphate) from glycolysis is used by the cytosolic enzyme glycerol-3-phosphate dehydrogenase [NAD(+)] to synthesize sn-glycerol 3-phosphate. Second, the mitochondrial outer membrane enzyme glycerol-3-phosphate acyltransferase esterifies an acyl-group to the sn-1 position of sn-glycerol 3-phosphate to form 1-acyl-sn-glycerol 3-phosphate (lysophosphatidic acid or LPA). Third, the enzyme 1-acyl-sn-glycerol-3-phosphate acyltransferase converts LPA into phosphatidic acid (PA or 1,2-diacyl-sn-glycerol 3-phosphate) by esterifying an acyl-group to the sn-2 position of the glycerol backbone. PA is then transferred to the inner mitochondrial membrane to continue cardiolipin synthesis. Fourth, magnesium-dependent phosphatidate cytidylyltransferase catalyzes the conversion of PA into CDP-diacylglycerol. Fifth, CDP-diacylglycerol--glycerol-3-phosphate 3-phosphatidyltransferase synthesizes phosphatidylglycerophosphate (PGP). Sixth, phosphatidylglycerophosphatase and protein-tyrosine phosphatase dephosphorylates PGP to form phosphatidylglycerol (PG). Last, cardiolipin synthase catalyzes the synthesis of cardiolipin by transferring a phosphatidyl group from a second CDP-diacylglycerol to PG. It requires a divalent metal cation cofactor.

Reactions among these elements
1. Dihydroxyacetone phosphate + NADH => Glycerol 3-phosphate + NAD; enzyme: Glycerol-3-phosphate dehydrogenase [NAD(+)], cytoplasmic (GPD1)
2. Osbondoyl-CoA + Glycerol 3-phosphate => Coenzyme A + LysoPA(22:5(4Z,7Z,10Z,13Z,16Z)/0:0); enzyme: Glycerol-3-phosphate acyltransferase (GPAM)

Proteins
Glycerol-3-phosphate dehydrogenase [NAD(+)], cytoplasmic (GPD1, P21695); 1-Acyl-sn-glycerol-3-phosphate acyltransferase epsilon (AGPAT5, Q9NUQ2); Phosphatidate cytidylyltransferase 2 (CDS2, O95674); CDP-diacylglycerol--glycerol-3-phosphate 3-phosphatidyltransferase, mitochondrial (PGS1, Q32NB8); Phosphatidylglycerophosphatase and protein-tyrosine phosphatase 1 (PTPMT1, Q8WUK0); Cardiolipin synthase (CRLS1, Q9UJA2); Glycerol-3-phosphate acyltransferase

Genes in the diagram
GPAM

Metabolites
CDP-DG(22:6(4Z,7Z,10Z,13Z,16Z,19Z)/16:1(9Z)); Coenzyme A; Cytidine monophosphate; Cytidine triphosphate; Dihydroxyacetone phosphate; Glycerol 3-phosphate; Hydrogen Ion; LysoPA(22:5(4Z,7Z,10Z,13Z,16Z)/0:0); NAD; NADH; Osbondoyl-CoA; PA(22:5(4Z,7Z,10Z,13Z,16Z)/18:4(6Z,9Z,12Z,15Z)); PG(16:0/16:0); Phosphate; Pyrophosphate; Stearidonoyl-CoA; Water

References
PMID 16678169, PMID 21173190, PMID 22409430, PMID 16460752, PMID 24549054, PMID 7772607, PMID 14702039, PMID 17974005